KBase model GCF_000063505.1: Inorganic Ion Transport and Metabolism
Organism: Synechococcus sp. WH 7803
6 reactions and 11 genes.
The model file names no subsystems; reactions are grouped by the subsystem or pathway that their identifiers have in BiGG, VMH, KEGG or MetaCyc, so a group may be only a fragment of its pathway.

reaction | equation | compartment | EC | gene rule | PMID
rxn05625_c0: nitrite transport in via proton symport, reversible | H+ [extracellular space] + Nitrite [extracellular space] <-> H+ [cytosol] + Nitrite [cytosol] | several | - | SYNWH7803_RS12265 | -
rxn05516_c0: Cadmium-translocating P-type ATPase | H2O [cytosol] + ATP [cytosol] + Cd2+ [cytosol] -> ADP [cytosol] + Phosphate [cytosol] + H+ [cytosol] + Cd2+ [extracellular space] | several | 3.6.3.3, 3.6.3.46, 3.A.3.-.- | SYNWH7803_RS11105 | -
rxn05145_c0: phosphate-transporting ATPase | H2O [cytosol] + ATP [cytosol] + Phosphate [extracellular space] <-> ADP [cytosol] + 2 Phosphate [cytosol] + H+ [cytosol] | several | 3.6.3.27, 3.A.1.7.-, 7.3.2.1 | SYNWH7803_RS06130 and SYNWH7803_RS12440 and SYNWH7803_RS05135 and SYNWH7803_RS06120 and SYNWH7803_RS06125 | -
rxn05150_c0: zinc transport via ABC system | H2O [cytosol] + ATP [cytosol] + Zn2+ [extracellular space] -> ADP [cytosol] + Phosphate [cytosol] + Zn2+ [cytosol] + H+ [cytosol] | several | 3.A.1.15.-, 7.2.2.s | SYNWH7803_RS04860 and SYNWH7803_RS04870 and SYNWH7803_RS04865 and SYNWH7803_RS04880 | -
rxn05195_c0: ATP phosphohydrolase (ferric-ion-transporting) | H2O [cytosol] + ATP [cytosol] + fe3 [extracellular space] -> ADP [cytosol] + Phosphate [cytosol] + H+ [cytosol] + fe3 [cytosol] | several | 3.6.3.30, 7.2.2.e | - | -
rxn10343_c0: Mercury (Hg+2) ABC transporter | H2O [cytosol] + ATP [cytosol] + Hg2+ [cytosol] -> ADP [cytosol] + Phosphate [cytosol] + H+ [cytosol] + Hg2+ [extracellular space] | several | - | SYNWH7803_RS11105 | -

Genes: SYNWH7803_RS12265, SYNWH7803_RS11105, SYNWH7803_RS06130, SYNWH7803_RS12440, SYNWH7803_RS05135, SYNWH7803_RS06120, SYNWH7803_RS06125, SYNWH7803_RS04860, SYNWH7803_RS04870, SYNWH7803_RS04865, SYNWH7803_RS04880